Biosynthesis of secondary metabolites - Mycolicibacterium helvum (part 1 of 3)
KEGG pathway mhev01110
Organism: Mycolicibacterium helvum (Prokaryotes > Bacteria > Actinomycetota > Mycolicibacterium)
Genes are placed on KEGG's reference pathway by orthology. The organism may not use every step.
Class: Pathway map

Valine/isoleucine biosynthesis, pyruvate => valine / 2-oxobutanoate => isoleucine (module M00019, complete in this genome)
Step 1: Pyruvate <=> (S)-2-Acetolactate. (S)-2-Acetolactate + CO2 <=> 2 Pyruvate (R00226, EC 2.2.1.6). Catalysed by acetolactate synthase I/II/III large subunit: MHEL_11390, ilvX (MHEL_28460), MHEL_38640, ilvB (MHEL_42410), MHEL_53970, alsS (MHEL_54690); acetolactate synthase I/III small subunit: ilvH (MHEL_42420).
Step 2: (S)-2-Acetolactate <=> 3-Hydroxy-3-methyl-2-oxobutanoic acid (R05071, EC 1.1.1.86). Catalysed by ketol-acid reductoisomerase: ilvC (MHEL_42430).
Step 3: 3-Hydroxy-3-methyl-2-oxobutanoic acid <=> (R)-2,3-Dihydroxy-3-methylbutanoate. (R)-2,3-Dihydroxy-3-methylbutanoate + NADP+ <=> 3-Hydroxy-3-methyl-2-oxobutanoic acid + NADPH + H+ (R04440, EC 1.1.1.86). Catalysed by ketol-acid reductoisomerase: ilvC.
- Alternative to steps 2-3: (S)-2-Acetolactate => (R)-2,3-Dihydroxy-3-methylbutanoate. (R)-2,3-Dihydroxy-3-methylbutanoate + NADP+ <=> (S)-2-Acetolactate + NADPH + H+ (R04439, EC 1.1.1.86). Catalysed by ketol-acid reductoisomerase: ilvC.
Step 4: (R)-2,3-Dihydroxy-3-methylbutanoate <=> 3-Methyl-2-oxobutanoic acid. (R)-2,3-Dihydroxy-3-methylbutanoate <=> 3-Methyl-2-oxobutanoic acid + H2O (R04441, EC 4.2.1.9). Catalysed by dihydroxy-acid dehydratase: ilvD (MHEL_19530).
Step 5: 3-Methyl-2-oxobutanoic acid <=> L-Valine. L-Valine + 2-Oxoglutarate <=> 3-Methyl-2-oxobutanoic acid + L-Glutamate (R01214, EC 2.6.1.42). Catalysed by branched-chain amino acid aminotransferase: MHEL_04880, ilvE (MHEL_58950).
Step 6: New starting compound: 2-Oxobutanoate <=> (S)-2-Aceto-2-hydroxybutanoate. Pyruvate + 2-Oxobutanoate <=> (S)-2-Aceto-2-hydroxybutanoate + CO2 (R08648, EC 2.2.1.6). Catalysed by acetolactate synthase I/II/III large subunit: MHEL_11390, ilvX, MHEL_38640, ilvB, MHEL_53970, alsS; acetolactate synthase I/III small subunit: ilvH.
Step 7: (S)-2-Aceto-2-hydroxybutanoate <=> (R)-3-Hydroxy-3-methyl-2-oxopentanoate (R05069, EC 1.1.1.86). Catalysed by ketol-acid reductoisomerase: ilvC.
Step 8: (R)-3-Hydroxy-3-methyl-2-oxopentanoate <=> (R)-2,3-Dihydroxy-3-methylpentanoate. (R)-2,3-Dihydroxy-3-methylpentanoate + NADP+ <=> (R)-3-Hydroxy-3-methyl-2-oxopentanoate + NADPH + H+ (R05068, EC 1.1.1.86). Catalysed by ketol-acid reductoisomerase: ilvC.
Step 9: (R)-2,3-Dihydroxy-3-methylpentanoate <=> (S)-3-Methyl-2-oxopentanoic acid. (R)-2,3-Dihydroxy-3-methylpentanoate <=> (S)-3-Methyl-2-oxopentanoic acid + H2O (R05070, EC 4.2.1.9). Catalysed by dihydroxy-acid dehydratase: ilvD.
Step 10: (S)-3-Methyl-2-oxopentanoic acid <=> L-Isoleucine. L-Isoleucine + 2-Oxoglutarate <=> (S)-3-Methyl-2-oxopentanoic acid + L-Glutamate (R02199, EC 2.6.1.42). Catalysed by branched-chain amino acid aminotransferase: MHEL_04880, ilvE.

Histidine biosynthesis, PRPP => histidine (module M00026, complete in this genome)
Step 1: 5-Phospho-alpha-D-ribose 1-diphosphate <=> 1-(5-Phospho-D-ribosyl)-ATP. 1-(5-Phospho-D-ribosyl)-ATP + Diphosphate <=> ATP + 5-Phospho-alpha-D-ribose 1-diphosphate (R01071, EC 2.4.2.17). Catalysed by ATP phosphoribosyltransferase: hisG (MHEL_57640).
Step 2: 1-(5-Phospho-D-ribosyl)-ATP <=> Phosphoribosyl-AMP. 1-(5-Phospho-D-ribosyl)-ATP + H2O <=> Phosphoribosyl-AMP + Diphosphate (R04035, EC 3.6.1.31). Catalysed by phosphoribosyl-ATP pyrophosphohydrolase: MHEL_57650.
Step 3: Phosphoribosyl-AMP <=> 5-(5-Phospho-D-ribosylaminoformimino)-1-(5-phosphoribosyl)-imidazole-4-carboxamide. Phosphoribosyl-AMP + H2O <=> 5-(5-Phospho-D-ribosylaminoformimino)-1-(5-phosphoribosyl)-imidazole-4-carboxamide (R04037, EC 3.5.4.19). Catalysed by phosphoribosyl-AMP cyclohydrolase: hisI (MHEL_56420).
Step 4: 5-(5-Phospho-D-ribosylaminoformimino)-1-(5-phosphoribosyl)-imidazole-4-carboxamide <=> N-(5'-Phospho-D-1'-ribulosylformimino)-5-amino-1-(5''-phospho-D-ribosyl)-4-imidazolecarboxamide (R04640, EC 5.3.1.16). Catalysed by phosphoribosyl isomerase A: priA_2 (MHEL_56450).
Step 5: N-(5'-Phospho-D-1'-ribulosylformimino)-5-amino-1-(5''-phospho-D-ribosyl)-4-imidazolecarboxamide <=> D-erythro-1-(Imidazol-4-yl)glycerol 3-phosphate. N-(5'-Phospho-D-1'-ribulosylformimino)-5-amino-1-(5''-phospho-D-ribosyl)-4-imidazolecarboxamide + L-Glutamine <=> D-erythro-1-(Imidazol-4-yl)glycerol 3-phosphate + 1-(5'-Phosphoribosyl)-5-amino-4-imidazolecarboxamide + L-Glutamate (R04558, EC 4.3.2.10). Catalysed by imidazole glycerol-phosphate synthase subunit HisF: hisF (MHEL_56430); imidazole glycerol-phosphate synthase subunit HisH: hisH (MHEL_56460).
Step 6: D-erythro-1-(Imidazol-4-yl)glycerol 3-phosphate <=> 3-(Imidazol-4-yl)-2-oxopropyl phosphate. D-erythro-1-(Imidazol-4-yl)glycerol 3-phosphate <=> 3-(Imidazol-4-yl)-2-oxopropyl phosphate + H2O (R03457, EC 4.2.1.19). Catalysed by imidazoleglycerol-phosphate dehydratase: hisB (MHEL_56470).
Step 7: 3-(Imidazol-4-yl)-2-oxopropyl phosphate <=> L-Histidinol phosphate. L-Histidinol phosphate + 2-Oxoglutarate <=> 3-(Imidazol-4-yl)-2-oxopropyl phosphate + L-Glutamate (R03243, EC 2.6.1.9). Catalysed by histidinol-phosphate aminotransferase: MHEL_11360, pat (MHEL_24950), hisC (MHEL_56480).
Step 8: L-Histidinol phosphate <=> L-Histidinol. L-Histidinol phosphate + H2O <=> L-Histidinol + Orthophosphate (R03013, EC 3.1.3.15). Catalysed by histidinol-phosphatase: MHEL_39210.
Step 9: L-Histidinol <=> L-Histidinal. L-Histidinol + NAD+ <=> L-Histidinal + NADH + H+ (R03012, EC 1.1.1.23). Catalysed by histidinol dehydrogenase: hisD (MHEL_56490).
Step 10: L-Histidinal <=> L-Histidine. L-Histidinal + H2O + NAD+ <=> L-Histidine + NADH + H+ (R01163, EC 1.1.1.23). Catalysed by histidinol dehydrogenase: hisD.

C5 isoprenoid biosynthesis, non-mevalonate pathway (module M00096, complete in this genome)
Step 1: D-Glyceraldehyde 3-phosphate + Pyruvate <=> 1-Deoxy-D-xylulose 5-phosphate. Pyruvate + D-Glyceraldehyde 3-phosphate <=> 1-Deoxy-D-xylulose 5-phosphate + CO2 (R05636, EC 2.2.1.7). Catalysed by 1-deoxy-D-xylulose-5-phosphate synthase: dxs (MHEL_45880).
Step 2: 1-Deoxy-D-xylulose 5-phosphate <=> 2-C-Methyl-D-erythritol 4-phosphate. 2-C-Methyl-D-erythritol 4-phosphate + NADP+ <=> 1-Deoxy-D-xylulose 5-phosphate + NADPH + H+ (R05688, EC 1.1.1.267). Catalysed by 1-deoxy-D-xylulose-5-phosphate reductoisomerase: dxr (MHEL_44130).
Step 3: 2-C-Methyl-D-erythritol 4-phosphate <=> 4-(Cytidine 5'-diphospho)-2-C-methyl-D-erythritol. 2-C-Methyl-D-erythritol 4-phosphate + CTP <=> 4-(Cytidine 5'-diphospho)-2-C-methyl-D-erythritol + Diphosphate (R05633, EC 2.7.7.60). Catalysed by 2-C-methyl-D-erythritol 4-phosphate cytidylyltransferase: ispD (MHEL_27480).
Step 4: 4-(Cytidine 5'-diphospho)-2-C-methyl-D-erythritol <=> 2-Phospho-4-(cytidine 5'-diphospho)-2-C-methyl-D-erythritol. 4-(Cytidine 5'-diphospho)-2-C-methyl-D-erythritol + ATP <=> 2-Phospho-4-(cytidine 5'-diphospho)-2-C-methyl-D-erythritol + ADP (R05634, EC 2.7.1.148). Catalysed by 4-diphosphocytidyl-2-C-methyl-D-erythritol kinase: ispE (MHEL_33310).
Step 5: 2-Phospho-4-(cytidine 5'-diphospho)-2-C-methyl-D-erythritol <=> 2-C-Methyl-D-erythritol 2,4-cyclodiphosphate. 2-Phospho-4-(cytidine 5'-diphospho)-2-C-methyl-D-erythritol <=> 2-C-Methyl-D-erythritol 2,4-cyclodiphosphate + CMP (R05637, EC 4.6.1.12). Catalysed by 2-C-methyl-D-erythritol 2,4-cyclodiphosphate synthase: ispF (MHEL_27490).
Step 6: 2-C-Methyl-D-erythritol 2,4-cyclodiphosphate <=> 1-Hydroxy-2-methyl-2-butenyl 4-diphosphate. 2-C-Methyl-D-erythritol 2,4-cyclodiphosphate + 2 Reduced ferredoxin <=> 1-Hydroxy-2-methyl-2-butenyl 4-diphosphate + H2O + 2 Oxidized ferredoxin (R08689, EC 1.17.7.1). Catalysed by (E)-4-hydroxy-3-methylbut-2-enyl-diphosphate synthase: ispG (MHEL_44150). Alternatively: 1-Hydroxy-2-methyl-2-butenyl 4-diphosphate + H2O + Oxidized flavodoxin <=> 2-C-Methyl-D-erythritol 2,4-cyclodiphosphate + Reduced flavodoxin (R10859, EC 1.17.7.3). Catalysed by (E)-4-hydroxy-3-methylbut-2-enyl-diphosphate synthase: ispG.
Step 7: 1-Hydroxy-2-methyl-2-butenyl 4-diphosphate <=> Isopentenyl diphosphate. 1-Hydroxy-2-methyl-2-butenyl 4-diphosphate + 2 Reduced ferredoxin + 2 H+ <=> Isopentenyl diphosphate + 2 Oxidized ferredoxin + H2O (R05884, EC 1.17.7.4). Catalysed by 4-hydroxy-3-methylbut-2-en-1-yl diphosphate reductase: ispH (MHEL_09950).
Step 8: Isopentenyl diphosphate <=> Dimethylallyl diphosphate (R01123, EC 5.3.3.2). Catalysed by isopentenyl-diphosphate Delta-isomerase: fni_1 (MHEL_34560), fni_2 (MHEL_42970).

Siroheme biosynthesis, glutamyl-tRNA => siroheme (module M00846, complete in this genome)
Step 1: L-Glutamyl-tRNA(Glu) <=> (S)-4-Amino-5-oxopentanoate. L-Glutamyl-tRNA(Glu) + NADPH + H+ <=> (S)-4-Amino-5-oxopentanoate + tRNA(Glu) + NADP+ (R04109, EC 1.2.1.70). Catalysed by glutamyl-tRNA reductase: hemA (MHEL_14520).
Step 2: (S)-4-Amino-5-oxopentanoate <=> 5-Aminolevulinate. 5-Aminolevulinate <=> (S)-4-Amino-5-oxopentanoate (R02272, EC 5.4.3.8). Catalysed by glutamate-1-semialdehyde 2,1-aminomutase: MHEL_10780, hemL (MHEL_14310), MHEL_48110, MHEL_48190.
Step 3: 5-Aminolevulinate <=> Porphobilinogen. 2 5-Aminolevulinate <=> Porphobilinogen + 2 H2O (R00036, EC 4.2.1.24). Catalysed by porphobilinogen synthase: hemB (MHEL_14490).
Step 4: Porphobilinogen <=> Hydroxymethylbilane. 4 Porphobilinogen + H2O <=> Hydroxymethylbilane + 4 Ammonia (R00084, EC 2.5.1.61). Catalysed by hydroxymethylbilane synthase: hemC (MHEL_14510).
Step 5: Hydroxymethylbilane <=> Uroporphyrinogen III. Hydroxymethylbilane <=> Uroporphyrinogen III + H2O (R03165, EC 4.2.1.75). Catalysed by uroporphyrinogen-III synthase: MHEL_56730; uroporphyrinogen III methyltransferase / synthase: hemD (MHEL_14500).
Step 6: Uroporphyrinogen III <=> Precorrin 2. 2 S-Adenosyl-L-methionine + Uroporphyrinogen III <=> 2 S-Adenosyl-L-homocysteine + Precorrin 2 (R03194, EC 2.1.1.107). Catalysed by uroporphyrin-III C-methyltransferase / precorrin-2 dehydrogenase / sirohydrochlorin ferrochelatase: cobA (MHEL_44580); uroporphyrinogen III methyltransferase / synthase: hemD.
Step 7: Precorrin 2 <=> Sirohydrochlorin. Precorrin 2 + NAD+ <=> Sirohydrochlorin + NADH + H+ (R03947, EC 1.3.1.76). Catalysed by uroporphyrin-III C-methyltransferase / precorrin-2 dehydrogenase / sirohydrochlorin ferrochelatase: cobA.
Step 8: Sirohydrochlorin <=> Siroheme. Siroheme + 2 H+ <=> Fe2+ + Sirohydrochlorin (R02864, EC 4.99.1.4). Catalysed by uroporphyrin-III C-methyltransferase / precorrin-2 dehydrogenase / sirohydrochlorin ferrochelatase: cobA.

Shikimate pathway, phosphoenolpyruvate + erythrose-4P => chorismate (module M00022, complete in this genome)
Step 1: Phosphoenolpyruvate + D-Erythrose 4-phosphate <=> 2-Dehydro-3-deoxy-D-arabino-heptonate 7-phosphate. Phosphoenolpyruvate + D-Erythrose 4-phosphate + H2O <=> 2-Dehydro-3-deoxy-D-arabino-heptonate 7-phosphate + Orthophosphate (R01826, EC 2.5.1.54). Catalysed by 3-deoxy-7-phosphoheptulonate synthase: aroG (MHEL_58610).
Step 2: 2-Dehydro-3-deoxy-D-arabino-heptonate 7-phosphate <=> 3-Dehydroquinate. 2-Dehydro-3-deoxy-D-arabino-heptonate 7-phosphate <=> 3-Dehydroquinate + Orthophosphate (R03083, EC 4.2.3.4). Catalysed by 3-dehydroquinate synthase: aroB (MHEL_47680).
Step 3: 3-Dehydroquinate <=> 3-Dehydroshikimate. 3-Dehydroquinate <=> 3-Dehydroshikimate + H2O (R03084, EC 4.2.1.10). Catalysed by 3-dehydroquinate dehydratase II: aroQ (MHEL_47690).
Step 4: 3-Dehydroshikimate <=> Shikimate. Shikimate + NADP+ <=> 3-Dehydroshikimate + NADPH + H+ (R02413, EC 1.1.1.25). Catalysed by shikimate dehydrogenase: MHEL_33000.
Step 5: Shikimate <=> Shikimate 3-phosphate. ATP + Shikimate <=> ADP + Shikimate 3-phosphate (R02412, EC 2.7.1.71). Catalysed by shikimate kinase: aroK_1 (MHEL_47670).
Step 6: Shikimate 3-phosphate <=> 5-O-(1-Carboxyvinyl)-3-phosphoshikimate. Phosphoenolpyruvate + Shikimate 3-phosphate <=> Orthophosphate + 5-O-(1-Carboxyvinyl)-3-phosphoshikimate (R03460, EC 2.5.1.19). Catalysed by 3-phosphoshikimate 1-carboxyvinyltransferase: aroA (MHEL_36750).
Step 7: 5-O-(1-Carboxyvinyl)-3-phosphoshikimate <=> Chorismate. 5-O-(1-Carboxyvinyl)-3-phosphoshikimate <=> Chorismate + Orthophosphate (R01714, EC 4.2.3.5). Catalysed by chorismate synthase: aroC (MHEL_47660).

Threonine biosynthesis, aspartate => homoserine => threonine (module M00018, complete in this genome)
Step 1: L-Aspartate <=> 4-Phospho-L-aspartate. ATP + L-Aspartate <=> ADP + 4-Phospho-L-aspartate (R00480, EC 2.7.2.4). Catalysed by aspartate kinase: ask (MHEL_26010).
Step 2: 4-Phospho-L-aspartate <=> L-Aspartate 4-semialdehyde. L-Aspartate 4-semialdehyde + Orthophosphate + NADP+ <=> 4-Phospho-L-aspartate + NADPH + H+ (R02291, EC 1.2.1.11). Catalysed by aspartate-semialdehyde dehydrogenase: asd (MHEL_26020).
Step 3: L-Aspartate 4-semialdehyde <=> L-Homoserine. L-Homoserine + NAD+ <=> L-Aspartate 4-semialdehyde + NADH + H+ (R01773, EC 1.1.1.3). Catalysed by homoserine dehydrogenase: MHEL_06630. Alternatively: L-Homoserine + NADP+ <=> L-Aspartate 4-semialdehyde + NADPH + H+ (R01775, EC 1.1.1.3). Catalysed by homoserine dehydrogenase: MHEL_06630.
Step 4: L-Homoserine <=> O-Phospho-L-homoserine. ATP + L-Homoserine <=> ADP + O-Phospho-L-homoserine (R01771, EC 2.7.1.39). Catalysed by homoserine kinase: thrB (MHEL_06610).
Step 5: O-Phospho-L-homoserine <=> L-Threonine. O-Phospho-L-homoserine + H2O <=> L-Threonine + Orthophosphate (R01466, EC 4.2.3.1). Catalysed by threonine synthase: thrC_1 (MHEL_06620), thrC_2 (MHEL_52490).

Lycopene biosynthesis, geranylgeranyl-PP => lycopene (module M00097, complete in this genome)
Step 1: Geranylgeranyl diphosphate <=> Prephytoene diphosphate. 2 Geranylgeranyl diphosphate <=> Diphosphate + Prephytoene diphosphate (R02065, EC 2.5.1.32). Catalysed by 15-cis-phytoene synthase: MHEL_00240, MHEL_34600.
Step 2: Prephytoene diphosphate <=> 15-cis-Phytoene. Prephytoene diphosphate <=> Diphosphate + 15-cis-Phytoene (R04218, EC 2.5.1.32). Catalysed by 15-cis-phytoene synthase: MHEL_00240, MHEL_34600.
Step 3: 15-cis-Phytoene <=> 15,9'-dicis-Phytofluene. Reaction R09653. No gene is listed for this step.
Step 4: 15,9'-dicis-Phytofluene <=> 9,15,9'-tricis-zeta-Carotene. Reaction R09654. No gene is listed for this step.
Step 5: 9,15,9'-tricis-zeta-Carotene <=> 9,9'-dicis-zeta-Carotene. Reaction R09655. No gene is listed for this step.
Step 6: 9,9'-dicis-zeta-Carotene <=> 7,9,9'-tricis-Neurosporene. Reaction R09656. No gene is listed for this step.
Step 7: 7,9,9'-tricis-Neurosporene <=> 7,9,7',9'-tetracis-Lycopene. Reaction R09658. No gene is listed for this step.
Step 8: 7,9,7',9'-tetracis-Lycopene <=> Lycopene. Reaction R07512. No gene is listed for this step.
Step 9: From the product of step 2: 15-cis-Phytoene <=> all-trans-Phytofluene. 15-cis-Phytoene + Acceptor <=> all-trans-Phytofluene + Reduced acceptor (R09692, EC 1.3.99.28, 1.3.99.29, 1.3.99.31). Catalysed by phytoene desaturase: MHEL_00250, MHEL_34610, MHEL_43640.
Step 10: all-trans-Phytofluene <=> all-trans-zeta-Carotene. all-trans-Phytofluene + Acceptor <=> all-trans-zeta-Carotene + Reduced acceptor (R04787, EC 1.3.99.28, 1.3.99.29, 1.3.99.31). Catalysed by phytoene desaturase: MHEL_00250, MHEL_34610, MHEL_43640.
Step 11: all-trans-zeta-Carotene <=> all-trans-Neurosporene. all-trans-zeta-Carotene + Reduced acceptor + Oxygen <=> all-trans-Neurosporene + 2 H2O + Acceptor (R04798, EC 1.3.99.26, 1.3.99.28, 1.3.99.31). Catalysed by phytoene desaturase: MHEL_00250, MHEL_34610, MHEL_43640.
Step 12: all-trans-Neurosporene <=> Lycopene. all-trans-Neurosporene + Reduced acceptor + Oxygen <=> Lycopene + Acceptor + 2 H2O (R04800, EC 1.3.99.26, 1.3.99.31). Catalysed by phytoene desaturase: MHEL_00250, MHEL_34610, MHEL_43640.

Ornithine-ammonia cycle (module M00978, complete in this genome)
Step 1: Ammonia <=> L-Glutamine. ATP + L-Glutamate + Ammonia <=> ADP + Orthophosphate + L-Glutamine (R00253, EC 6.3.1.2). Catalysed by glutamine synthetase: glnA4 (MHEL_00460), glnN (MHEL_02500), glnT (MHEL_25970), MHEL_36550, glnA4-1 (MHEL_37470), MHEL_37600, MHEL_42580, MHEL_44310, glnA3 (MHEL_52800), MHEL_57270, MHEL_57280, glnA_1 (MHEL_59230), glnA_2 (MHEL_59300).
Step 2: L-Glutamine <=> Carbamoyl phosphate. 2 ATP + L-Glutamine + HCO3- + H2O <=> 2 ADP + Orthophosphate + L-Glutamate + Carbamoyl phosphate (R00575, EC 6.3.5.5). Catalysed by carbamoyl-phosphate synthase large subunit: carB (MHEL_47860); carbamoyl-phosphate synthase small subunit: carA (MHEL_47850).
Step 3: Carbamoyl phosphate <=> L-Citrulline. Carbamoyl phosphate + L-Ornithine <=> Orthophosphate + L-Citrulline (R01398, EC 2.1.3.3). Catalysed by ornithine carbamoyltransferase: argF_1 (MHEL_40750), argF_2 (MHEL_55230).
Step 4: L-Citrulline <=> N-(L-Arginino)succinate. ATP + L-Citrulline + L-Aspartate <=> AMP + Diphosphate + N-(L-Arginino)succinate (R01954, EC 6.3.4.5). Catalysed by argininosuccinate synthase: argG (MHEL_55210).
Step 5: N-(L-Arginino)succinate <=> L-Arginine. N-(L-Arginino)succinate <=> Fumarate + L-Arginine (R01086, EC 4.3.2.1). Catalysed by argininosuccinate lyase: argH (MHEL_55200).
Step 6: L-Arginine <=> CO2 + Ammonia. L-Arginine + 2 H2O <=> L-Ornithine + CO2 + 2 Ammonia (R13308, EC 3.5.3.27). Catalysed by arginine dihydrolase: MHEL_11960.

Pantothenate biosynthesis, valine/L-aspartate => pantothenate (module M00119, complete in this genome)
Step 1: L-Valine <=> 3-Methyl-2-oxobutanoic acid. Reaction R01214 (MHEL_04880, ilvE), as in step 5 of module M00019.
Step 2: 3-Methyl-2-oxobutanoic acid <=> 2-Dehydropantoate. 5,10-Methylenetetrahydrofolate + 3-Methyl-2-oxobutanoic acid + H2O <=> Tetrahydrofolate + 2-Dehydropantoate (R01226, EC 2.1.2.11). Catalysed by 3-methyl-2-oxobutanoate hydroxymethyltransferase: panB (MHEL_59340).
Step 3: 2-Dehydropantoate <=> (R)-Pantoate. (R)-Pantoate + NADP+ <=> 2-Dehydropantoate + NADPH + H+ (R02472, EC 1.1.1.169). Catalysed by 2-dehydropantoate 2-reductase: MHEL_47010.
Step 4: New starting compound: L-Aspartate <=> beta-Alanine. L-Aspartate <=> beta-Alanine + CO2 (R00489, EC 4.1.1.11, 4.1.1.15). Catalysed by aspartate 1-decarboxylase: panD (MHEL_27260); glutamate decarboxylase: MHEL_34170.
Step 5: (R)-Pantoate + beta-Alanine <=> Pantothenate. ATP + (R)-Pantoate + beta-Alanine <=> AMP + Diphosphate + Pantothenate (R02473, EC 6.3.2.1). Catalysed by pantoate--beta-alanine ligase: panC (MHEL_27250).

Leucine biosynthesis, 2-oxoisovalerate => 2-oxoisocaproate (module M00432, complete in this genome)
Step 1: 3-Methyl-2-oxobutanoic acid + Acetyl-CoA <=> alpha-Isopropylmalate. alpha-Isopropylmalate + CoA <=> Acetyl-CoA + 3-Methyl-2-oxobutanoic acid + H2O (R01213, EC 2.3.3.13). Catalysed by 2-isopropylmalate synthase: leuA_1 (MHEL_25890), leuA_2 (MHEL_56360).
Step 2: alpha-Isopropylmalate <=> (2R,3S)-3-Isopropylmalate. alpha-Isopropylmalate <=> 2-Isopropylmaleate + H2O (R03968, EC 4.2.1.33). Catalysed by 3-isopropylmalate/(R)-2-methylmalate dehydratase large subunit: leuC (MHEL_42640); 3-isopropylmalate/(R)-2-methylmalate dehydratase small subunit: leuD (MHEL_42650). Then: (2R,3S)-3-Isopropylmalate <=> 2-Isopropylmaleate + H2O (R04001, EC 4.2.1.33). Catalysed by 3-isopropylmalate/(R)-2-methylmalate dehydratase large subunit: leuC; 3-isopropylmalate/(R)-2-methylmalate dehydratase small subunit: leuD.
Step 3: (2R,3S)-3-Isopropylmalate => 4-Methyl-2-oxopentanoate. (2R,3S)-3-Isopropylmalate + NAD+ <=> (2S)-2-Isopropyl-3-oxosuccinate + NADH + H+ (R04426, EC 1.1.1.85). Catalysed by 3-isopropylmalate dehydrogenase: leuB (MHEL_42470). Then: 4-Methyl-2-oxopentanoate + CO2 <=> (2S)-2-Isopropyl-3-oxosuccinate (R01652). Non-enzymatic.

dTDP-L-Rha biosynthesis, Glc-1P => dTDP-L-Rha (module M00793, complete in this genome)
Step 1: D-Glucose 1-phosphate <=> dTDP-glucose. dTTP + D-Glucose 1-phosphate <=> Diphosphate + dTDP-glucose (R02328, EC 2.7.7.24). Catalysed by glucose-1-phosphate thymidylyltransferase: MHEL_07110, rmlA (MHEL_17220).
Step 2: dTDP-glucose <=> dTDP-4-oxo-6-deoxy-D-glucose. dTDP-glucose <=> dTDP-4-oxo-6-deoxy-D-glucose + H2O (R06513, EC 4.2.1.46). Catalysed by dTDP-glucose 4,6-dehydratase: rmlB1 (MHEL_07100), rmlB (MHEL_33690).
Step 3: dTDP-4-oxo-6-deoxy-D-glucose <=> dTDP-4-dehydro-beta-L-rhamnose (R06514, EC 5.1.3.13). Catalysed by dTDP-4-dehydrorhamnose 3,5-epimerase: rfbC (MHEL_35970); dTDP-4-dehydrorhamnose 3,5-epimerase/reductase: MHEL_07090.
Step 4: dTDP-4-dehydro-beta-L-rhamnose <=> dTDP-L-rhamnose. dTDP-L-rhamnose + NADP+ <=> dTDP-4-dehydro-beta-L-rhamnose + NADPH + H+ (R02777, EC 1.1.1.133). Catalysed by dTDP-4-dehydrorhamnose reductase: rmlD (MHEL_36190); dTDP-4-dehydrorhamnose 3,5-epimerase/reductase: MHEL_07090.

C10-C20 isoprenoid biosynthesis, bacteria (module M00364, complete in this genome)
Step 1: Dimethylallyl diphosphate + Isopentenyl diphosphate <=> Geranyl diphosphate. Dimethylallyl diphosphate + Isopentenyl diphosphate <=> Diphosphate + Geranyl diphosphate (R01658, EC 2.5.1.1). Catalysed by geranylgeranyl diphosphate synthase, type I: MHEL_34620, MHEL_58510; geranylgeranyl diphosphate synthase, type II: MHEL_33930.
Step 2: Geranyl diphosphate + Isopentenyl diphosphate <=> trans,trans-Farnesyl diphosphate. Geranyl diphosphate + Isopentenyl diphosphate <=> Diphosphate + trans,trans-Farnesyl diphosphate (R02003, EC 2.5.1.10). Catalysed by geranylgeranyl diphosphate synthase, type I: MHEL_34620, MHEL_58510; geranylgeranyl diphosphate synthase, type II: MHEL_33930.
Step 3: trans,trans-Farnesyl diphosphate + Isopentenyl diphosphate <=> Geranylgeranyl diphosphate. trans,trans-Farnesyl diphosphate + Isopentenyl diphosphate <=> Diphosphate + Geranylgeranyl diphosphate (R02061, EC 2.5.1.29). Catalysed by geranylgeranyl diphosphate synthase, type I: MHEL_34620, MHEL_58510; geranylgeranyl diphosphate synthase, type II: MHEL_33930.

Ergothioneine biosynthesis, bacteria, histidine => ergothioneine (module M01062, complete in this genome)
Step 1: L-Glutamate + L-Cysteine => gamma-L-Glutamyl-L-cysteine. ATP + L-Glutamate + L-Cysteine <=> ADP + Orthophosphate + gamma-L-Glutamyl-L-cysteine (R00894, EC 6.3.2.2). Catalysed by glutamate---cysteine ligase: egtA (MHEL_26080).
Step 2: New starting compound: L-Histidine => Hercynine. L-Histidine + 3 S-Adenosyl-L-methionine + H+ <=> Hercynine + 3 S-Adenosyl-L-homocysteine (R01169, EC 2.1.1.44). Catalysed by L-histidine Nalpha-methyltransferase: egtD (MHEL_26110).
Step 3: gamma-L-Glutamyl-L-cysteine + Hercynine => gamma-L-Glutamyl-S-(hercyn-2-yl)-L-cysteine S-oxide. Hercynine + gamma-L-Glutamyl-L-cysteine + Oxygen <=> gamma-L-Glutamyl-S-(hercyn-2-yl)-L-cysteine S-oxide + H2O (R11013, EC 1.14.99.50). Catalysed by gamma-glutamyl hercynylcysteine S-oxide synthase: egtB (MHEL_26090).
Step 4: gamma-L-Glutamyl-S-(hercyn-2-yl)-L-cysteine S-oxide => S-(Hercyn-2-yl)-L-cysteine S-oxide. gamma-L-Glutamyl-S-(hercyn-2-yl)-L-cysteine S-oxide + H2O <=> S-(Hercyn-2-yl)-L-cysteine S-oxide + L-Glutamate (R11021, EC 3.5.1.118). Catalysed by gamma-glutamyl hercynylcysteine S-oxide hydrolase: egtC (MHEL_26100).
Step 5: S-(Hercyn-2-yl)-L-cysteine S-oxide => Ergothioneine. S-(Hercyn-2-yl)-L-cysteine S-oxide + Reduced acceptor <=> Ergothioneine + Pyruvate + Ammonia + Acceptor (R11023, EC 4.4.1.36). Catalysed by hercynylcysteine S-oxide lyase: egtE (MHEL_26120).

Cysteine biosynthesis, serine => cysteine (module M00021, complete in this genome)
Step 1: L-Serine <=> O-Acetyl-L-serine. L-Serine + Acetyl-CoA <=> O-Acetyl-L-serine + CoA (R00586, EC 2.3.1.30). Catalysed by serine O-acetyltransferase: MHEL_24920.
Step 2: O-Acetyl-L-serine + Hydrogen sulfide <=> L-Cysteine. O-Acetyl-L-serine + Hydrogen sulfide <=> L-Cysteine + Acetate (R00897, EC 2.5.1.47). Catalysed by cysteine synthase: MHEL_24930, MHEL_26510.

Heme biosynthesis, plants and bacteria, glutamate => heme (module M00121, partly present)
Step 1: L-Glutamate <=> L-Glutamyl-tRNA(Glu). tRNA(Glu) + L-Glutamate + ATP <=> L-Glutamyl-tRNA(Glu) + Diphosphate + AMP (R05578, EC 6.1.1.17). Catalysed by glutamyl-tRNA synthetase: gltX_1 (MHEL_25530), gltX_2 (MHEL_42500).
Step 2: L-Glutamyl-tRNA(Glu) <=> (S)-4-Amino-5-oxopentanoate. Reaction R04109 (hemA), as in step 1 of module M00846.
Step 3: (S)-4-Amino-5-oxopentanoate <=> 5-Aminolevulinate. Reaction R02272 (MHEL_10780, hemL, MHEL_48110, MHEL_48190), as in step 2 of module M00846.
Step 4: 5-Aminolevulinate <=> Porphobilinogen. Reaction R00036 (hemB), as in step 3 of module M00846.
Step 5: Porphobilinogen <=> Hydroxymethylbilane. Reaction R00084 (hemC), as in step 4 of module M00846.
Step 6: Hydroxymethylbilane <=> Uroporphyrinogen III. Reaction R03165 (MHEL_56730, hemD), as in step 5 of module M00846.
Step 7: Uroporphyrinogen III <=> Coproporphyrinogen III. Uroporphyrinogen III <=> Coproporphyrinogen III + 4 CO2 (R03197, EC 4.1.1.37). Catalysed by uroporphyrinogen decarboxylase: hemE (MHEL_45910).
Step 8: Coproporphyrinogen III <=> Protoporphyrinogen IX. Reaction R03220 or R06895. No gene is listed for this step.
Step 9: Protoporphyrinogen IX <=> Protoporphyrin. Protoporphyrinogen IX + 3 Oxygen <=> Protoporphyrin + 3 Hydrogen peroxide (R03222, EC 1.3.3.4). Catalysed by protoporphyrinogen/coproporphyrinogen III oxidase: hemY (MHEL_45920).
Step 10: Protoporphyrin <=> Heme. Protoporphyrin + Fe2+ <=> Heme + 2 H+ (R00310, EC 4.98.1.1). Catalysed by protoporphyrin/coproporphyrin ferrochelatase: hemH (MHEL_48960).

Riboflavin biosynthesis, plants and bacteria, GTP => riboflavin/FMN/FAD (module M00125, partly present)
Step 1: GTP <=> 2,5-Diamino-6-(5-phospho-D-ribosylamino)pyrimidin-4(3H)-one. GTP + 4 H2O <=> Formate + 2,5-Diamino-6-(5-phospho-D-ribosylamino)pyrimidin-4(3H)-one + 2 Orthophosphate (R00425, EC 3.5.4.25). Catalysed by 3,4-dihydroxy 2-butanone 4-phosphate synthase / GTP cyclohydrolase II: ribBA (MHEL_48350).
Step 2: 2,5-Diamino-6-(5-phospho-D-ribosylamino)pyrimidin-4(3H)-one <=> 5-Amino-6-(5'-phosphoribosylamino)uracil. 2,5-Diamino-6-(5-phospho-D-ribosylamino)pyrimidin-4(3H)-one + H2O <=> 5-Amino-6-(5'-phosphoribosylamino)uracil + Ammonia (R03459, EC 3.5.4.26). Catalysed by diaminohydroxyphosphoribosylaminopyrimidine deaminase / 5-amino-6-(5-phosphoribosylamino)uracil reductase: ribD (MHEL_48050).
Step 3: 5-Amino-6-(5'-phosphoribosylamino)uracil <=> 5-Amino-6-(5'-phospho-D-ribitylamino)uracil. 5-Amino-6-(5'-phospho-D-ribitylamino)uracil + NADP+ <=> 5-Amino-6-(5'-phosphoribosylamino)uracil + NADPH + H+ (R03458, EC 1.1.1.193). Catalysed by diaminohydroxyphosphoribosylaminopyrimidine deaminase / 5-amino-6-(5-phosphoribosylamino)uracil reductase: ribD.
Step 4: 5-Amino-6-(5'-phospho-D-ribitylamino)uracil <=> 5-Amino-6-(1-D-ribitylamino)uracil. Reaction R07280. No gene is listed for this step.
Step 5: New starting compound: D-Ribulose 5-phosphate <=> L-3,4-Dihydroxybutan-2-one 4-phosphate. D-Ribulose 5-phosphate <=> L-3,4-Dihydroxybutan-2-one 4-phosphate + Formate (R07281, EC 4.1.99.12). Catalysed by 3,4-dihydroxy 2-butanone 4-phosphate synthase / GTP cyclohydrolase II: ribBA.
Step 6: 5-Amino-6-(1-D-ribitylamino)uracil + L-3,4-Dihydroxybutan-2-one 4-phosphate <=> 6,7-Dimethyl-8-(D-ribityl)lumazine. 5-Amino-6-(1-D-ribitylamino)uracil + L-3,4-Dihydroxybutan-2-one 4-phosphate <=> 6,7-Dimethyl-8-(D-ribityl)lumazine + 2 H2O + Orthophosphate (R04457, EC 2.5.1.78). Catalysed by 6,7-dimethyl-8-ribityllumazine synthase: ribH (MHEL_48360).
Step 7: 6,7-Dimethyl-8-(D-ribityl)lumazine <=> Riboflavin. 2 6,7-Dimethyl-8-(D-ribityl)lumazine <=> Riboflavin + 5-Amino-6-(1-D-ribitylamino)uracil (R00066, EC 2.5.1.9). Catalysed by riboflavin synthase: ribE (MHEL_48250).
Step 8: Riboflavin <=> FMN. ATP + Riboflavin <=> ADP + FMN (R00549, EC 2.7.1.26). Catalysed by riboflavin kinase / FMN adenylyltransferase: ribF (MHEL_44880).
Step 9: FMN <=> FAD. ATP + FMN <=> Diphosphate + FAD (R00161, EC 2.7.7.2). Catalysed by riboflavin kinase / FMN adenylyltransferase: ribF.

Menaquinone biosynthesis, chorismate (+ polyprenyl-PP) => menaquinol (module M00116, partly present)
Step 1: Chorismate <=> Isochorismate (R01717, EC 5.4.4.2). Catalysed by isochorismate synthase: menF (MHEL_36890).
Step 2: Isochorismate <=> 2-Succinyl-5-enolpyruvyl-6-hydroxy-3-cyclohexene-1-carboxylate. Isochorismate + 2-Oxoglutarate <=> 2-Succinyl-5-enolpyruvyl-6-hydroxy-3-cyclohexene-1-carboxylate + CO2 (R08165, EC 2.2.1.9). Catalysed by 2-succinyl-5-enolpyruvyl-6-hydroxy-3-cyclohexene-1-carboxylate synthase: menD (MHEL_13850).
Step 3: 2-Succinyl-5-enolpyruvyl-6-hydroxy-3-cyclohexene-1-carboxylate <=> (1R,6R)-6-Hydroxy-2-succinylcyclohexa-2,4-diene-1-carboxylate. Reaction R08166. No gene is listed for this step.
Step 4: (1R,6R)-6-Hydroxy-2-succinylcyclohexa-2,4-diene-1-carboxylate <=> 2-Succinylbenzoate. 2-Succinylbenzoate + H2O <=> (1R,6R)-6-Hydroxy-2-succinylcyclohexa-2,4-diene-1-carboxylate (R04031, EC 4.2.1.113). Catalysed by o-succinylbenzoate synthase: menC_1 (MHEL_13920), menC_2 (MHEL_51630).
Step 5: 2-Succinylbenzoate <=> 2-Succinylbenzoyl-CoA. ATP + 2-Succinylbenzoate + CoA <=> AMP + Diphosphate + 2-Succinylbenzoyl-CoA (R04030, EC 6.2.1.26). Catalysed by o-succinylbenzoate---CoA ligase: menE (MHEL_14040).
Step 6: 2-Succinylbenzoyl-CoA <=> 1,4-Dihydroxy-2-naphthoyl-CoA. 2-Succinylbenzoyl-CoA <=> 1,4-Dihydroxy-2-naphthoyl-CoA + H2O (R07263, EC 4.1.3.36). Catalysed by naphthoate synthase: menB (MHEL_13970).
Step 7: 1,4-Dihydroxy-2-naphthoyl-CoA <=> 1,4-Dihydroxy-2-naphthoate. 1,4-Dihydroxy-2-naphthoyl-CoA + H2O <=> 1,4-Dihydroxy-2-naphthoate + CoA (R07262, EC 3.1.2.28). Catalysed by 1,4-dihydroxy-2-naphthoyl-CoA hydrolase: MHEL_52700, MHEL_53310.
Step 8: 1,4-Dihydroxy-2-naphthoate + all-trans-Polyprenyl diphosphate <=> Demethylmenaquinol. all-trans-Polyprenyl diphosphate + 1,4-Dihydroxy-2-naphthoate <=> Demethylmenaquinol + Diphosphate + CO2 (R10757, EC 2.5.1.74). Catalysed by 1,4-dihydroxy-2-naphthoate polyprenyltransferase: menA (MHEL_14220).
Step 9: Demethylmenaquinol <=> Menaquinol. Demethylmenaquinol + S-Adenosyl-L-methionine <=> Menaquinol + S-Adenosyl-L-homocysteine (R09736, EC 2.1.1.163). Catalysed by demethylmenaquinone methyltransferase / 2-methoxy-6-polyprenyl-1,4-benzoquinol methylase: menG (MHEL_13800).

Lysine biosynthesis, DAP aminotransferase pathway, aspartate => lysine (module M00527, partly present)
Step 1: L-Aspartate <=> 4-Phospho-L-aspartate. Reaction R00480 (ask), as in step 1 of module M00018.
Step 2: 4-Phospho-L-aspartate <=> L-Aspartate 4-semialdehyde. Reaction R02291 (asd), as in step 2 of module M00018.
Step 3: L-Aspartate 4-semialdehyde <=> (2S,4S)-4-Hydroxy-2,3,4,5-tetrahydrodipicolinate. L-Aspartate 4-semialdehyde + Pyruvate <=> (2S,4S)-4-Hydroxy-2,3,4,5-tetrahydrodipicolinate + H2O (R10147, EC 4.3.3.7). Catalysed by 4-hydroxy-tetrahydrodipicolinate synthase: MHEL_24510, dapA (MHEL_45140).
Step 4: (2S,4S)-4-Hydroxy-2,3,4,5-tetrahydrodipicolinate <=> 2,3,4,5-Tetrahydrodipicolinate. 2,3,4,5-Tetrahydrodipicolinate + NAD+ + H2O <=> (2S,4S)-4-Hydroxy-2,3,4,5-tetrahydrodipicolinate + NADH + H+ (R04198, EC 1.17.1.8). Catalysed by 4-hydroxy-tetrahydrodipicolinate reductase: dapB_5 (MHEL_44400), dapB_6 (MHEL_45040). Alternatively: 2,3,4,5-Tetrahydrodipicolinate + NADP+ + H2O <=> (2S,4S)-4-Hydroxy-2,3,4,5-tetrahydrodipicolinate + NADPH + H+ (R04199, EC 1.17.1.8). Catalysed by 4-hydroxy-tetrahydrodipicolinate reductase: dapB_5, dapB_6.
Step 5: 2,3,4,5-Tetrahydrodipicolinate <=> LL-2,6-Diaminoheptanedioate. Reaction R07613. No gene is listed for this step.
Step 6: LL-2,6-Diaminoheptanedioate <=> meso-2,6-Diaminoheptanedioate (R02735, EC 5.1.1.7). Catalysed by diaminopimelate epimerase: dapF (MHEL_45490).
Step 7: meso-2,6-Diaminoheptanedioate <=> L-Lysine. meso-2,6-Diaminoheptanedioate <=> L-Lysine + CO2 (R00451, EC 4.1.1.20). Catalysed by diaminopimelate decarboxylase: lysA_1 (MHEL_06640), MHEL_33650, lysA_2 (MHEL_46070), lysA_3 (MHEL_48220).

Tryptophan biosynthesis, chorismate => tryptophan (module M00023, partly present)
Step 1: Chorismate <=> Anthranilate. Chorismate + Ammonia <=> Anthranilate + Pyruvate + H2O (R00985, EC 4.1.3.27). Catalysed by anthranilate synthase component I: trpE (MHEL_56340). Alternatively: Chorismate + L-Glutamine <=> Anthranilate + Pyruvate + L-Glutamate (R00986, EC 4.1.3.27). Catalysed by anthranilate synthase component I: trpE.
Step 2: Anthranilate <=> N-(5-Phospho-D-ribosyl)anthranilate. Reaction R01073. No gene is listed for this step.
Step 3: N-(5-Phospho-D-ribosyl)anthranilate <=> 1-(2-Carboxyphenylamino)-1-deoxy-D-ribulose 5-phosphate (R03509, EC 5.3.1.24). Catalysed by phosphoribosyl isomerase A: priA_2.
Step 4: 1-(2-Carboxyphenylamino)-1-deoxy-D-ribulose 5-phosphate <=> Indoleglycerol phosphate. 1-(2-Carboxyphenylamino)-1-deoxy-D-ribulose 5-phosphate <=> Indoleglycerol phosphate + CO2 + H2O (R03508, EC 4.1.1.48). Catalysed by indole-3-glycerol phosphate synthase: trpC (MHEL_56320).
Step 5: Indoleglycerol phosphate <=> L-Tryptophan. L-Serine + Indoleglycerol phosphate <=> L-Tryptophan + D-Glyceraldehyde 3-phosphate + H2O (R02722, EC 4.2.1.20). Catalysed by tryptophan synthase alpha chain: trpA (MHEL_56300); tryptophan synthase beta chain: trpB (MHEL_56310).

Glyoxylate cycle (module M00012, partly present)
Step 1: Acetyl-CoA + Oxaloacetate <=> Citrate. Citrate + CoA <=> Acetyl-CoA + H2O + Oxaloacetate (R00351, EC 2.3.3.1, 2.3.3.5). Catalysed by citrate synthase: MHEL_30720, gltA (MHEL_30770); 2-methylcitrate synthase: gltA1 (MHEL_38130).
Step 2: Citrate <=> cis-Aconitate. Citrate <=> cis-Aconitate + H2O (R01325, EC 4.2.1.3). Catalysed by aconitate hydratase A / 2-methylisocitrate dehydratase: acnA (MHEL_48870).
Step 3: cis-Aconitate <=> Isocitrate. Isocitrate <=> cis-Aconitate + H2O (R01900, EC 4.2.1.3). Catalysed by aconitate hydratase A / 2-methylisocitrate dehydratase: acnA.
Step 4: Isocitrate <=> Glyoxylate. Isocitrate <=> Succinate + Glyoxylate (R00479, EC 4.1.3.1). Catalysed by isocitrate/methylisocitrate lyase: aceA_1 (MHEL_14960), aceA_2 (MHEL_54160).
Step 5: Acetyl-CoA + Glyoxylate <=> (S)-Malate. (S)-Malate + CoA <=> Acetyl-CoA + H2O + Glyoxylate (R00472, EC 2.3.3.9). Catalysed by malate synthase: glcB (MHEL_53400).
Step 6: (S)-Malate <=> Oxaloacetate. Reaction R00342. No gene is listed for this step.
